One subsystem of AGORA2 Varibaculum cambriense DSM 15806, a genome-scale metabolic model of Varibaculum cambriense DSM 15806, version 2.01: 4 reactions and 6 genes.

- L-arabinitol + NADP+ <=> L-arabinose + H+ + NADPH in the cytosol. L-arabinitol:NADP oxidoreductase (EC 1.1.1.21), encoded by g.207318.CDS.874.
- L-arabinose <=> L-Ribulose in the cytosol. L-arabinose isomerase (EC 5.3.1.4), encoded by g.207318.CDS.1395 or g.207318.CDS.33.
- L-Ribulose 5-phosphate <=> D-xylulose 5-phosphate(2-) in the cytosol. L-ribulose-phosphate 4-epimerase (EC 5.1.3.4), encoded by g.207318.CDS.1430 or g.207318.CDS.1008.
- aldehydo-D-xylose <=> D-xylulose in the cytosol. xylose isomerase (EC 5.3.1.5), encoded by g.207318.CDS.181.

Genes: g.207318.CDS.874, g.207318.CDS.1395, g.207318.CDS.33, g.207318.CDS.1430, g.207318.CDS.1008, g.207318.CDS.181

Subsystem: Pentose and glucuronate interconversions